Thermotoga maritima MSB8 (matthiaskoenig/cy3sbml), a genome-scale metabolic model of Thermotoga maritima MSB8: subsystems with one or two reactions
The model file names no subsystems; reactions are grouped by the subsystem or pathway that their identifiers have in BiGG, VMH, KEGG or MetaCyc, so a group may be only a fragment of its pathway.

Pyruvate Met
1. acylphosphatase (2), EC 3.6.1.7
   H2O + Acetyl phosphate → Acetate + Phosphate + H+  (cytosol)

Aminosugars metabolism
1. beta-N-acetylhexosaminidase, cytosol, EC 3.2.1.52
   H2O + N,N'-diacetylchitobiose → 2 N-Acetyl-D-glucosamine  (cytosol)

Thiamine metabolism
1. R 4 amino 5 hydroxymethyl 2 methylpyrimidine - synthetase
   2 H+ + 5-amino-1-(5-phospho-D-ribosyl)imidazole → Glycolaldehyde + Phosphate + 4-Amino-5-hydroxymethyl-2-methylpyrimidine  (cytosol)

IMP Biosynthesis
1. R phosphoribosylaminoimidazole - carboxylase, EC 4.1.1.21
   CO2 + 5-amino-1-(5-phospho-D-ribosyl)imidazole ⇌ 5-amino-1-(5-phospho-D-ribosyl)imidazole-4-carboxylate + H+  (cytosol)

Methylglyoxal Metabolism
1. methylglyoxal synthase, EC 4.2.3.3
   Dihydroxyacetone phosphate → Phosphate + Methylglyoxal  (cytosol)
2. aldose reductase (methylglyoxal), EC 1.1.1, 1.1.1.-
   NADPH + H+ + Methylglyoxal → NADP+ + Acetol  (cytosol)

Phenylalanine, tyrosine and tryptophan biosynthesis
1. L-Arogenate hydro-lyase, EC 4.2.1.51, 4.2.1.91
   L-Arogenate → H2O + CO2 + L-Phenylalanine  (cytosol)

Nicotinate and nicotinamide metabolism
1. L-aspartate oxidase, EC 1.4.1.21
   L-Aspartate + NAD+ → 2 H+ + Iminoaspartate + NADH  (cytosol)

tRNA Metabolism
1. Aspartyl-tRNA synthetase (Asn), EC 6.1.1, 6.1.1.12, 6.1.1.23
   tRNA(Asn) + L-Aspartate + ATP → Diphosphate + L-Aspartyl-tRNA(Asn) + AMP  (cytosol)
2. GLUTRS - Gln, EC 6.1.1.24
   L-Glutamate + tRNA(Gln) + ATP → Diphosphate + L-Glutamyl-tRNA(Gln) + AMP  (cytosol)

Oxidative Phosphorylation
1. ATP synthase (four protons for one ATP), EC 3.6.3.14
   Phosphate [cytosol] + ADP [cytosol] + 4 H+ [extracellular] → H2O [cytosol] + 3 H+ [cytosol] + ATP [cytosol]
2. thioredoxin reductase (NADPH), EC 1.6.4.5, 1.8.1.9
   NADPH + H+ + Oxidized thioredoxin → Reduced thioredoxin + NADP+  (cytosol)

Biotin metabolism
1. R biotin acetyl CoA carboxylase - ligase, EC 6.2.1.11, 6.3.4.10, 6.3.4.11
   Biotin + H+ + ATP → Diphosphate + M Biotinyl 5-AMP -  (cytosol)

Starch and sucrose metabolism
1. beta-glucosidase, EC 3.2.1.21, 3.2.1.74
   H2O + cellobiose → 2 D-Glucose  (cytosol)
2. R alpha - glucosidase, EC 3.2.1.20
   H2O + Maltose → 2 D-Glucose  (cytosol)

Urea cycle/amino group metabolism
1. Creatinine synthase
   Phosphocreatine → Phosphate + H+ + Creatinine  (cytosol)
2. R spermine - synthase, EC 2.5.1.16, 2.5.1.22
   S-Adenosylmethioninamine + Spermidine → H+ + M Spermine - + 5-Methylthioadenosine  (cytosol)

Glyoxylate and dicarboxylate metabolism
1. 2-dehydro-3-deoxy-phosphogluconate aldolase, EC 4.1.3.16, 4.1.3.42
   M 4 Hydroxy 2 oxoglutarate - ⇌ Pyruvate + Glyoxylate  (cytosol)

Folate biosynthesis
1. Dihydroneopterin aldolase
   Dihydroneopterin → Glycolaldehyde + H+ + M 2 Amino 4 hydroxy 6 hydroxymethyl 7 8 dihydropteridine -  (cytosol)

Pyrimidine Biosynthesis
1. dihydoorotic acid dehydrogenase, EC 1.3.1.14
   (S)-Dihydroorotate + NAD+ ⇌ Orotate + NADH  (cytosol)

Riboflavin metabolism
1. R GTP cyclohydrolase - II
   3 H2O + GTP → Diphosphate + 2 H+ + Formate + M 2 5 Diamino 6 hydroxy 4-5-phosphoribosylamino-pyrimidine -  (cytosol)
2. diaminohydroxyphosphoribosylaminopyrimidine deaminase
   H2O + H+ + M 2 5 Diamino 6 hydroxy 4-5-phosphoribosylamino-pyrimidine - → 5-Amino-6-(5'-phosphoribosylamino)uracil + Ammonium  (cytosol)

Lipid Biosynthesis
1. synthesis of 13,14-Dimethyloctacosanedioic acid (C30:0)
   Myristoyl-ACP (n-C14:0ACP) + Palmitoyl-ACP (n-C16:0ACP) → 13,14-Dimethyloctacosanedioic acid ACP (C30:0 ACP) + acyl carrier protein  (cytosol)
2. synthesis of 15,16-Dimethyltriacontanedioic acid (C32:0)
   2 Palmitoyl-ACP (n-C16:0ACP) → 15,16-Dimethyltriacontanedioic acid ACP (C32:0 ACP) + acyl carrier protein  (cytosol)

Fructose and mannose metabolism
1. R D Fructose 1 phosphate D glyceraldehyde 3 phosphate - lyase, EC 4.1.2.13
   D-Fructose 1-phosphate ⇌ Dihydroxyacetone phosphate + D-Glyceraldehyde  (cytosol)

Nitrogen metabolism
1. glutamate dehydrogenase (NAD), EC 1.4.1.2, 1.4.1.3, 1.4.1.4
   L-Glutamate + H2O + NAD+ ⇌ 2-Oxoglutarate + 2 H+ + Ammonia + NADH  (cytosol)
2. GLYCL - 2, EC 1.4.4.2, 1.8.1.4, 2.1.2.10
   5,10-Methylenetetrahydrofolate + CO2 + NADH + Ammonium → 5,6,7,8-Tetrahydrofolate + NAD+ + Glycine  (cytosol)

Glycogen Metabolism
1. glycogen hydrolysis by samylases
   glycogen (n=1500 repeat units) (glc alpha 1,4/6 glc) + 1124 H2O → 375 Maltose + 750 D-Glucose  (extracellular)

Laminarine Metabolism
1. laminaribiase
   H2O + Laminaribiose → 2 D-Glucose  (cytosol)
2. Laminarinase (extracellular)
   laminarin (n=30 repeat units, beta -1,3 glc) + 14 H2O → 15 Laminaribiose  (extracellular)

Anaplerotic Reactions
1. malic enzyme (NAD), EC 1.1.1.38, 1.1.1.39
   L-Malate + NAD+ → Pyruvate + CO2 + NADH  (cytosol)
2. inorganic diphosphatase, EC 3.6.1.1
   Diphosphate + H2O → 2 Phosphate + H+  (cytosol)

Mannitol Metabolism
1. mannitol dehydrogenase (fructose), EC 1.1.1.11, 1.1.1.67
   D-Mannitol + NAD+ → H+ + D-Fructose + NADH  (cytosol)
2. mannitol dehydrogenase, EC 1.1.1.255
   D-Mannitol + NAD+ ⇌ H+ + D-Mannose + NADH  (cytosol)

Other
1. Ammomnium proton dissociation
   H+ + Ammonia ⇌ Ammonium  (cytosol)

Amino Acid Metabolism
1. Pyridoxal-5-phosphate synthase
   alpha-D-Ribose 5-phosphate + L-Glutamine + Glyceraldehyde 3-phosphate → L-Glutamate + Phosphate + H+ + Pyridoxal 5'-phosphate + 3 H2O  (cytosol)
2. ornithine transacetylase, EC 2.3.1.35
   N2-Acetyl-L-ornithine + L-Glutamate ⇌ N-Acetyl-L-glutamate + Ornithine  (cytosol)

Photorespiration/Glyoxylate Degredation
1. oxalate decarboxylase, EC 4.1.1.2
   H+ + Oxalate → CO2 + Formate  (cytosol)

TCA cycle
1. R pyruvate - carboxylase, EC 6.4.1.1
   Pyruvate + ATP + Bicarbonate → Oxaloacetate + Phosphate + H+ + ADP  (cytosol)

Propanoate metabolism
1. Propionyl-CoA carboxylase, EC 6.4.1.3
   Propanoyl-CoA + ATP + Bicarbonate → (S)-Methylmalonyl-CoA + H+ + ADP + Phosphate  (cytosol)

Central Metabolism
1. Pyruvate,phosphate dikinase., EC 2.7.9.1
   Pyruvate + Phosphate + ATP → Diphosphate + Phosphoenolpyruvate + H+ + AMP  (cytosol)

Peptidoglycan biosynthesis
1. Peptidoglycan subunit synthesis
   Undecaprenyl-diphospho-N-acetylmuramoyl-(N-acetylglucosamine)-L-alanyl-gamma-D-glutamyl-L-lysyl-D-alanyl-D-alanine → Undecaprenyl diphosphate + H+ + Peptidoglycan subunit of Thermotoga maritima  (cytosol)

Tetrahydrobiopterin
1. 6-pyruvoyltetrahydropterin synthase, EC 4.2.3.12
   2-Amino-4-hydroxy-6-(erythro-1,2,3-trihydroxypropyl)dihydropteridine triphosphate → 6-Pyruvoyl-5,6,7,8-tetrahydropterin + Inorganic triphosphate  (cytosol)

ATP-driven transport
1. raffinose transport via ABC system (import)
   H2O [cytosol] + M Raffinose - [extracellular] + ATP [cytosol] → Phosphate [cytosol] + M Raffinose - [cytosol] + H+ [cytosol] + ADP [cytosol]
2. R L threonine transport via ABC - system
   H2O [cytosol] + ATP [cytosol] + L-Threonine [extracellular] → L-Threonine [cytosol] + Phosphate [cytosol] + H+ [cytosol] + ADP [cytosol]

Raffinose Metabolism
1. raffinose hydrolyzing enzyme, EC 3.2.1.26
   H2O + M Raffinose - → D-Fructose + Melibiose  (cytosol)

Alanine, aspartate and glutamate metabolism
1. serine-pyruvate aminotransferase, EC 2.6.1.51
   Pyruvate + L-Serine ⇌ L-Alanine + Hydroxypyruvate  (cytosol)

SUC transport
1. sucrose transport in via ABC transport
   H2O [cytosol] + Sucrose [extracellular] + ATP [cytosol] → Phosphate [cytosol] + H+ [cytosol] + ADP [cytosol] + Sucrose [cytosol]

Glycine, serine, alanine, and threonine metabolism
1. L-allo-Threonine Aldolase
   L-Allo-threonine ⇌ Acetaldehyde + Glycine  (cytosol)
2. Threonine aldolase
   L-Threonine ⇌ Acetaldehyde + Glycine  (cytosol)

Glycolipid Synthesis
1. Thermotoga maritima glycolipid 1 formation
   Decanoyl-ACP (n-C10:0ACP) + 2 UDPglucose + Glycerol + 2 Palmitoyl-ACP (n-C16:0ACP) → 2 UDP + 3 acyl carrier protein + 2 H+ + Thermotoga maritima glycolipid 1  (cytosol)
2. Thermotoga maritima glycolipid 2 formation
   2 UDPglucose + Glycerol + 2 Palmitoyl-ACP (n-C16:0ACP) → 2 UDP + 2 acyl carrier protein + 2 H+ + Thermotoga maritima glycolipid 2  (cytosol)